Folate biosynthesis in Haloquadratum walsbyi (strain DSM 16790 / HBSQ001)
Subsystem of Path2Models BMID000000141138, a genome-scale metabolic model of Haloquadratum walsbyi (strain DSM 16790 / HBSQ001). It holds 17 reactions and 15 genes.
The model assigns no subsystems; reactions are grouped by the KEGG pathway of their KEGG reaction, so a group may be only a fragment of its pathway. Arrows are two-way because the pipeline did not curate directions.

1. dihydrofolate:NAD+ oxidoreductase, EC 1.5.1.3
   H(+) + NADH(2-) + folate <=> dihydrofolate(2-) + NAD(+)  (intracellular)
   Genes: HQ_RS04310 or HQ_RS07440
   KEGG R02235

2. 5,6,7,8-tetrahydrofolate:NAD+ oxidoreductase, EC 1.5.1.3
   H(+) + NADH(2-) + dihydrofolate(2-) <=> (6S)-5,6,7,8-tetrahydrofolate + NAD(+)  (intracellular)
   Genes: HQ_RS04310 or HQ_RS07440
   KEGG R00936

3. 5,6,7,8-tetrahydrofolate:NAD+ oxidoreductase, EC 1.5.1.3
   2 H(+) + 2 NADH(2-) + folate <=> (6S)-5,6,7,8-tetrahydrofolate + 2 NAD(+)  (intracellular)
   Genes: HQ_RS04310 or HQ_RS07440
   KEGG R00937

4. 5,6,7,8-tetrahydrofolate:NADP+ oxidoreductase, EC 1.5.1.3
   H(+) + dihydrofolate(2-) + NADPH <=> NADP(+) + (6S)-5,6,7,8-tetrahydrofolate  (intracellular)
   Genes: HQ_RS04310 or HQ_RS07440 or MetaCyc_GJSR_906_MONOMER or MetaCyc_GJSR_1546_MONOMER
   KEGG R00939

5. dihydrofolate:NADP+ oxidoreductase, EC 1.5.1.3
   H(+) + NADPH + folate <=> dihydrofolate(2-) + NADP(+)  (intracellular)
   Genes: HQ_RS04310 or HQ_RS07440
   KEGG R02236

6. 5,6,7,8-tetrahydrofolate:NADP+ oxidoreductase, EC 1.5.1.3
   2 H(+) + 2 NADPH + folate <=> 2 NADP(+) + (6S)-5,6,7,8-tetrahydrofolate  (intracellular)
   Genes: HQ_RS04310 or HQ_RS07440
   KEGG R00940

7. GTP 8,9-lyase (cyclic pyranopterin monophosphate-forming), EC 4.1.99.18
   H2O + GTP <=> diphosphate(3-) + cyclic pyranopterin monophosphate hydrate  (intracellular)
   Genes: moaC or moaA
   KEGG R09394

8. R09395
   cyclic pyranopterin monophosphate hydrate + 2 a sulfur acceptor <=> Molybdopterin  (intracellular)
   Genes: HQ_RS00535 or HQ_RS11235
   KEGG R09395

9. 2-amino-4-hydroxy-6-hydroxymethyl-7,8-dihydropteridine-diphosphate:4-aminobenzoate 2-amino-4-hydroxydihydropteridine-6-methenyltransferase, EC 2.5.1.15
   2-Amino-4-hydroxy-6-hydroxymethyl-7,8-dihydropteridine diphosphate + 4-aminobenzoate <=> diphosphate(3-) + 7,8-dihydropteroate  (intracellular)
   Genes: folP or folP or MetaCyc_GJSR_820_MONOMER or MetaCyc_GJSR_1556_MONOMER
   KEGG R03067

10. 2-amino-4-hydroxy-6-hydroxymethyl-7,8-dihydropteridine:4-aminobenzoate 2-amino-4-hydroxydihydropteridine-6-methenyltransferase, EC 2.5.1.15
   H2O + 7,8-dihydropteroate <=> 4-aminobenzoate + 2-amino-6-(hydroxymethyl)-7,8-dihydropteridin-4-ol  (intracellular)
   Genes: folP or folP
   KEGG R03066

11. 2-amino-4-hydroxy-6-(D-erythro-1,2,3-trihydroxypropyl)-7,8-dihydropteridine glycolaldehyde-lyase, EC 4.1.2.25
   7,8-dihydroneopterin <=> glycolaldehyde + 2-amino-6-(hydroxymethyl)-7,8-dihydropteridin-4-ol  (intracellular)
   KEGG R03504

12. ATP:2-amino-4-hydroxy-6-hydroxymethyl-7,8-dihydropteridine 6'-pyrophosphotransferase, EC 2.7.6.3
   H(+) + 2-Amino-4-hydroxy-6-hydroxymethyl-7,8-dihydropteridine diphosphate + AMP <=> ATP + 2-amino-6-(hydroxymethyl)-7,8-dihydropteridin-4-ol  (intracellular)
   KEGG R03503

13. 4-amino-4-deoxychorismate pyruvate-lyase, EC 4.1.3.38
   H(+) + pyruvate + 4-aminobenzoate <=> 4-amino-4-deoxychorismate(1-)  (intracellular)
   Genes: MetaCyc_GJSR_263_MONOMER
   KEGG R05553

14. chorismate:L-glutamine aminotransferase, EC 2.6.1.85
   chorismate(2-) + L-glutamine zwitterion <=> 4-amino-4-deoxychorismate(1-) + L-glutamate  (intracellular)
   Genes: MetaCyc_GJSR_320_MONOMER
   KEGG R01716

15. R04621, EC 3.6.1.-
   phosphate + 7,8-dihydroneopterin <=> 7,8-dihydroneopterin 3'-phosphate(2-) + H2O  (intracellular)
   KEGG R04621

16. 2-amino-4-hydroxy-6-(erythro-1,2,3-trihydroxypropyl) dihydropteridine triphosphate lyase, EC 4.2.3.12
   H(+) + triphosphate(4-) + 6-pyruvoyl-5,6,7,8-tetrahydropterin <=> H(+) + 7,8-dihydroneopterin 3'-triphosphate(4-)  (intracellular)
   Genes: HQ_RS07295 or MetaCyc_GJSR_1516_MONOMER
   KEGG R04286

17. 7,8-dihydroneopterin 3'-triphosphate acetaldehyde-lyase (6-carboxy-5,6,7,8-tetrahydropterin and triphosphate-forming), EC 4.1.2.50
   H(+) + H2O + 7,8-dihydroneopterin 3'-triphosphate(4-) <=> 2 H(+) + 6-carboxy-5,6,7,8-tetrahydropterin + triphosphate(4-) + acetaldehyde  (intracellular)
   Genes: HQ_RS07295
   KEGG R09959